Vancomycin resistance - Aggregatibacter actinomycetemcomitans D7S-1
KEGG pathway aan01502
Organism: Aggregatibacter actinomycetemcomitans D7S-1 (Prokaryotes > Bacteria > other Gammaproteobacteria > Aggregatibacter)
Derived from the reference map by orthology, which does not show that the pathway is active here.
Class: Human Diseases > Drug resistance: antimicrobial

Vancomycin (VCM) is a glycopeptide antibiotic agent that inhibits the synthesis of peptidolgycan in the production of bacterial cell walls. It is active in most Gram-positive bacteria and acts by binding to the D-Ala-D-Ala C-terminus of pentapeptide, thus blocking the addition of subunits to the peptidoglycan backbone. The resistance to VCM was first described among enterococci in the late 1980s in Europe. Subsequently, vancomycin-resistant enteococci (VRE) have been observed in many countries. The genes encoding resistance are carried on plasmids that can tranfer themselves from cell to cell and on tranponsons that can jump from plamids to the chromosome. Up to now, at least six resistance operon types are characterized, namely VanA, VanB, VanC, VanD, VanE and VanG. The VanA and VanB operons are detected on plasmids or in the chromosome, whereas the rest are found in the chromosome. In addition, Streptomyces, which is non-pathogenic, non-glycopeptide-producing actinomycete, also shows high-level resistance to VCM. In Streptomyces, novel genes (vanK and vanJ) are characterized with no counterparts found in the resistance clusters of pathogenic bacteria. The expression of vancomycin resistance pathway is induced by the VanS-VanR two component system, and D-Ala-D-Lac or D-Ala-D-Ser dipsipeptides are formed in place of D-Ala-D-Ala dipeptide. Thus, VCM cannot bind to pentadepsipeptide[D-Lac] or pentadepsipeptide[D-Ser]. The D-Ala-D-Lac variation shows high levels of resistance to VCM, especially in VanA type, wheras the D-Ala-D-Ser variation shows low levels of resistance. The modified pepidoglycan can interact with cross-linking enzymes (PBPs), thus cell wall is successfully formed.

[Genes]
D7S_03235: D-alanine--D-alanine ligase [K01921; EC 6.3.2.4]
alr (D7S_02382): alanine racemase [K01775; EC 5.1.1.1]
murF (D7S_01477): UDP-N-acetylmuramoyl-tripeptide--D-alanyl-D-alanine ligase [K01929; EC 6.3.2.10]
D7S_01478: phospho-N-acetylmuramoyl-pentapeptide-transferase [K01000; EC 2.7.8.13]
D7S_01481: UDP-N-acetylglucosamine-N-acetylmuramyl-(pentapeptide) pyrophosphoryl-UDP acetylglucosamine transferase [K02563; EC 2.4.1.227]
